One subsystem of bin25.mdl (vicru93/Community-scale-metabolic-modelling-in-AD), a genome-scale metabolic model of an organism or community that the file does not name: 5 reactions and 8 genes.
The model file names no subsystems; reactions are grouped by the subsystem or pathway that their identifiers have in BiGG, VMH, KEGG or MetaCyc, so a group may be only a fragment of its pathway.

1. (R)-S-Lactoylglutathione methylglyoxal-lyase (isomerizing), EC 4.4.1.5
   (R)-S-Lactoylglutathione <=> GSH + 2-Oxopropanal  (cytosol)
   Genes: bin25.fa_assembly.RAST.CDS.386_mRNA and bin25.fa_assembly.RAST.CDS.404 and bin25.fa_assembly.RAST.CDS.404_mRNA and bin25.fa_assembly.RAST.CDS.386

2. acetyl-CoA:glyoxylate C-acetyltransferase (thioester-hydrolysing, carboxymethyl-forming), EC 2.3.3.9, 4.1.3.2
   H2O + Acetyl-CoA + Glyoxalate => CoA + H+ + L-Malate  (cytosol)

3. (S)-Malate:NADP+ oxidoreductase(oxaloacetate-decarboxylating), EC 1.1.1.40
   NADP + L-Malate => NADPH + CO2 + Pyruvate  (cytosol)
   Genes: bin25.fa_assembly.RAST.CDS.1038 and bin25.fa_assembly.RAST.CDS.1038_mRNA

4. ATP:pyruvate,phosphate phosphotransferase, EC 2.7.9.1
   ATP + Phosphate + Pyruvate => PPi + AMP + Phosphoenolpyruvate + 2 H+  (cytosol)
   Genes: bin25.fa_assembly.RAST.CDS.1661_mRNA and bin25.fa_assembly.RAST.CDS.1661

5. (S)-Malate:(acceptor) oxidoreductase, EC 1.1.5.4
   FAD + H+ + L-Malate => FADH2 + Oxaloacetate  (cytosol)

Subsystem: Pyruvate metabolism